# Cardiolipin Biosynthesis CL(i-12:0/a-15:0/i-20:0/i-19:0) (SMP0050033, PW050941)

Organism: Homo sapiens
Category: Disease

## Summary
Cardiolipin (CL) is an important component of the inner mitochondrial membrane where it constitutes about 20% of the total lipid composition. It is essential for the optimal function of numerous enzymes that are involved in mitochondrial energy metabolism. (Wikipedia) Cardiolipin biosynthesis occurs mainly in the mitochondria, but there also exists an alternative synthesis route for CDP-diacylglycerol that takes place in the endoplasmic reticulum. This second route may supplement this pathway. All membrane-localized enzymes are coloured dark green in the image. First, dihydroxyacetone phosphate (or glycerone phosphate) from glycolysis is used by the cytosolic enzyme glycerol-3-phosphate dehydrogenase [NAD(+)] to synthesize sn-glycerol 3-phosphate. Second, the mitochondrial outer membrane enzyme glycerol-3-phosphate acyltransferase esterifies an acyl-group to the sn-1 position of sn-glycerol 3-phosphate to form 1-acyl-sn-glycerol 3-phosphate (lysophosphatidic acid or LPA). Third, the enzyme 1-acyl-sn-glycerol-3-phosphate acyltransferase converts LPA into phosphatidic acid (PA or 1,2-diacyl-sn-glycerol 3-phosphate) by esterifying an acyl-group to the sn-2 position of the glycerol backbone. PA is then transferred to the inner mitochondrial membrane to continue cardiolipin synthesis. Fourth, magnesium-dependent phosphatidate cytidylyltransferase catalyzes the conversion of PA into CDP-diacylglycerol. Fifth, CDP-diacylglycerol--glycerol-3-phosphate 3-phosphatidyltransferase synthesizes phosphatidylglycerophosphate (PGP). Sixth, phosphatidylglycerophosphatase and protein-tyrosine phosphatase dephosphorylates PGP to form phosphatidylglycerol (PG). Last, cardiolipin synthase catalyzes the synthesis of cardiolipin by transferring a phosphatidyl group from a second CDP-diacylglycerol to PG. It requires a divalent metal cation cofactor. Newly synthesized cardiolipins undergo remodeling, a process carried out by the enzyme tafazzin. A mutated tafazzin gene disrupts this post-synthetic remodeling and causes Barth syndrome (BTHS), an X-linked human disease (PMID: 16973164). BTHS patients seem to lack acyl specificity and consequently, many potential cardiolipin species can exist (PMID: 16226238).

## Proteins
Phosphatidate cytidylyltransferase 2 (CDS2, O95674); Cardiolipin synthase (CRLS1, Q9UJA2); CDP-diacylglycerol--glycerol-3-phosphate 3-phosphatidyltransferase, mitochondrial (PGS1, Q32NB8); Glycerol-3-phosphate acyltransferase 1, mitochondrial (GPAM, Q9HCL2); Glycerol-3-phosphate dehydrogenase [NAD(+)], cytoplasmic (GPD1, P21695); Phosphatidylglycerophosphatase and protein-tyrosine phosphatase 1 (PTPMT1, Q8WUK0); 1-acyl-sn-glycerol-3-phosphate acyltransferase epsilon (AGPAT5, Q9NUQ2)

## Metabolites
Anteisopentadecanoyl-CoA; CDP-DG(i-12:0/a-15:0); CDP-DG(i-20:0/i-19:0); CL(i-12:0/a-15:0/i-20:0/i-19:0); Coenzyme A; Cytidine monophosphate; Cytidine triphosphate; Dihydroxyacetone phosphate; Glycerol 3-phosphate; Hydrogen Ion; Isododecanoyl-CoA; LPA(i-12:0/0:0); NAD; NADH; PA(i-12:0/a-15:0); PG(i-12:0/a-15:0); PGP(i-12:0/a-15:0); Phosphate; Pyrophosphate; Water

## Reactions and transport
1. NADH + Dihydroxyacetone phosphate + Hydrogen Ion => NAD + Glycerol 3-phosphate; catalyst: Glycerol-3-phosphate dehydrogenase [NAD(+)], cytoplasmic (GPD1)
2. Isododecanoyl-CoA + Glycerol 3-phosphate => Coenzyme A + LPA(i-12:0/0:0); catalyst: Glycerol-3-phosphate acyltransferase 1, mitochondrial (GPAM)
3. LPA(i-12:0/0:0) + Anteisopentadecanoyl-CoA => Coenzyme A + PA(i-12:0/a-15:0); catalyst: 1-acyl-sn-glycerol-3-phosphate acyltransferase epsilon (AGPAT5)
4. Cytidine triphosphate + PA(i-12:0/a-15:0) => CDP-DG(i-12:0/a-15:0) + Pyrophosphate; catalyst: Phosphatidate cytidylyltransferase 2 (CDS2); EC 2.7.7.41
5. CDP-DG(i-12:0/a-15:0) + Glycerol 3-phosphate => Cytidine monophosphate + PGP(i-12:0/a-15:0); catalyst: CDP-diacylglycerol--glycerol-3-phosphate 3-phosphatidyltransferase, mitochondrial (PGS1); EC 2.7.8.5
6. Water + PGP(i-12:0/a-15:0) => PG(i-12:0/a-15:0) + Phosphate; catalyst: Phosphatidylglycerophosphatase and protein-tyrosine phosphatase 1 (PTPMT1)
7. CDP-DG(i-20:0/i-19:0) + PG(i-12:0/a-15:0) => Cytidine monophosphate + CL(i-12:0/a-15:0/i-20:0/i-19:0); catalyst: Cardiolipin synthase (CRLS1)

## Linked pathways
Glycolysis via Dihydroxyacetone phosphate

## References
PMID 16678169, PMID 21173190, PMID 22409430, PMID 18238778, PMID 16460752, PMID 24549054, PMID 7772607, PMID 14702039, PMID 17974005